AGORA 1.03 Streptococcus mutans ATCC 25175: Urea cycle
Organism: Streptococcus mutans ATCC 25175
6 reactions and 4 genes.

- Acetyl-CoA + L-glutamate(1-) → N-acetyl-L-glutamate(2-) + CoA + H+ in the cytosol. N-acetylglutamate synthase (EC 2.3.1.1), encoded by 1257041.3.peg.597.
- 2-acetamido-5-oxopentanoate + NADP+ + phosphate ⇌ N-acetyl-L-gamma-glutamyl phosphate(3-) + H+ + NADPH in the cytosol. N-acetyl-g-glutamyl-phosphate reductase (EC 1.2.1.38), encoded by 1257041.3.peg.596.
- L-Glutamate 5-semialdehyde → 1-Pyrroline-5-carboxylate + H2O + H+ in the cytosol. L-Glutamate 5-Semialdehyde Dehydratase (Spontaneous), encoded by unknown gene.
- Carbamoyl phosphate + Ornithine ⇌ L-citrulline + H+ + phosphate in the cytosol. ornithine carbamoyltransferase (EC 2.1.3.3), encoded by g.31498.CDS.146.
- H+ + Ornithine → CO2 + Putrescine in the cytosol. Ornithine Decarboxylase (EC 4.1.1.17), encoded by g.31498.CDS.1389.
- S-Adenosylmethioninamine + Putrescine → 5-Methylthioadenosine + H+ + Spermidine in the cytosol. Spermidine Synthase (EC 2.5.1.16), no gene assigned.